One subsystem of Lactobacillus plantarum IPLA88 (Tjmoutinho/Lactobacillus), a genome-scale metabolic model of Lactiplantibacillus plantarum IPLA88: 9 reactions and 12 genes.
The model file names no subsystems; reactions are grouped by the subsystem or pathway that their identifiers have in BiGG, VMH, KEGG or MetaCyc, so a group may be only a fragment of its pathway.

1. ATP:(R)-mevalonate 5-phosphotransferase, EC 2.7.1.36
   ATP + Mevalonic acid ⇌ ADP + H+ + 5-phosphomevalonate  (cytosol)
   Genes: 1328309_._5_._peg_._2438 or (1328309_._5_._peg_._1829 or 1328309_._5_._peg_._2990)

2. ATP:(R)-5-phosphomevalonate phosphotransferase, EC 2.7.4.2
   ATP + H+ + 5-phosphomevalonate ⇌ ADP + 5-diphosphomevalonate  (cytosol)
   Genes: 1328309_._5_._peg_._2440

3. ATP:(R)-5-diphosphomevalonate carboxy-lyase (adding ATP; isopentenyl-diphosphate-forming), EC 4.1.1.33
   ATP + 5-diphosphomevalonate → ADP + Phosphate + CO2 + Isopentenyldiphosphate  (cytosol)
   Genes: 1328309_._5_._peg_._2439

4. trans,trans-Farnesyl-diphosphate:isopentenyl-diphosphate farnesyltranstransferase, EC 2.5.1.29
   Isopentenyldiphosphate + Farnesyldiphosphate → PPi + H+ + Geranylgeranyl diphosphate  (cytosol)
   Genes: (1328309_._5_._peg_._685 or 1328309_._5_._peg_._742) or 1328309_._5_._peg_._684

5. Isopentenyl-diphosphate delta3-delta2-isomerase, EC 5.3.3.2
   Isopentenyldiphosphate ⇌ DMAPP  (cytosol)
   Genes: 1328309_._5_._peg_._2015

6. Dimethylallyl-diphosphate:isopentenyl-diphosphate, EC 2.5.1.1
   Isopentenyldiphosphate + DMAPP → PPi + H+ + Geranyldiphosphate  (cytosol)
   Genes: 1328309_._5_._peg_._1134

7. Geranyl-diphosphate:isopentenyl-diphosphate geranyltrans-transferase, EC 2.5.1.10
   Isopentenyldiphosphate + Geranyldiphosphate → PPi + H+ + Farnesyldiphosphate  (cytosol)
   Genes: 1328309_._5_._peg_._1134 or 1328309_._5_._peg_._1134

8. Undecaprenyl diphosphate synthase, EC 2.5.1.31
   8 Isopentenyldiphosphate + Farnesyldiphosphate ⇌ 8 PPi + 8 H+ + Bactoprenyl diphosphate  (cytosol)
   Genes: 1328309_._5_._peg_._1003

9. (R)-Mevalonate:NAD+ oxidoreductase (CoA-acetylating), EC 1.1.1.88
   2 NAD + CoA + Mevalonic acid ⇌ 2 NADH + 2 H+ + HMG-CoA  (cytosol)
   Genes: 1328309_._5_._peg_._1994

Subsystem: Terpenoid backbone biosynthesis